A KEGG organism pathway
Organism: Pseudomonas solani Sm006 (Prokaryotes > Bacteria > other Gammaproteobacteria > Pseudomonas)
Genes are placed on KEGG's reference pathway by orthology. The organism may not use every step.

## Reaction sequence 1
1) D-Fructose 6-phosphate => D-Glucosamine 6-phosphate. L-Glutamine + D-Fructose 6-phosphate <=> L-Glutamate + D-Glucosamine 6-phosphate (R00768, EC 2.6.1.16). Catalysed by glutamine---fructose-6-phosphate transaminase (isomerizing): glmS (PSm6_19860).
2) D-Glucosamine 6-phosphate => alpha-D-Glucosamine 1-phosphate. alpha-D-Glucosamine 1-phosphate <=> D-Glucosamine 6-phosphate (R02060, EC 5.4.2.10). Catalysed by phosphoglucosamine mutase: glmM (PSm6_12690).
3) alpha-D-Glucosamine 1-phosphate => N-Acetyl-alpha-D-glucosamine 1-phosphate. Acetyl-CoA + alpha-D-Glucosamine 1-phosphate <=> CoA + N-Acetyl-alpha-D-glucosamine 1-phosphate (R05332, EC 2.3.1.157). Catalysed by bifunctional UDP-N-acetylglucosamine pyrophosphorylase / glucosamine-1-phosphate N-acetyltransferase: glmU (PSm6_19880).
4) N-Acetyl-alpha-D-glucosamine 1-phosphate => UDP-N-acetyl-alpha-D-glucosamine. UTP + N-Acetyl-alpha-D-glucosamine 1-phosphate <=> Diphosphate + UDP-N-acetyl-alpha-D-glucosamine (R00416, EC 2.7.7.23). Catalysed by bifunctional UDP-N-acetylglucosamine pyrophosphorylase / glucosamine-1-phosphate N-acetyltransferase: glmU.
5) UDP-N-acetyl-alpha-D-glucosamine => UDP-N-acetyl-3-(1-carboxyvinyl)-D-glucosamine. Phosphoenolpyruvate + UDP-N-acetyl-alpha-D-glucosamine <=> UDP-N-acetyl-3-(1-carboxyvinyl)-D-glucosamine + Orthophosphate (R00660, EC 2.5.1.7). Catalysed by UDP-N-acetylglucosamine 1-carboxyvinyltransferase: murA (PSm6_32380).
6) UDP-N-acetyl-3-(1-carboxyvinyl)-D-glucosamine => UDP-N-acetylmuramate. UDP-N-acetylmuramate + NAD+ <=> UDP-N-acetyl-3-(1-carboxyvinyl)-D-glucosamine + NADH + H+ (R03191, EC 1.3.1.98). Catalysed by UDP-N-acetylmuramate dehydrogenase: murB (PSm6_39240). Alternatively: UDP-N-acetylmuramate + NADP+ <=> UDP-N-acetyl-3-(1-carboxyvinyl)-D-glucosamine + NADPH + H+ (R03192, EC 1.3.1.98). Catalysed by UDP-N-acetylmuramate dehydrogenase: murB.

## Reaction sequence 2
1) Sedoheptulose 7-phosphate <=> D-glycero-beta-D-manno-Heptose 7-phosphate (R05645, EC 5.3.1.28). Catalysed by D-sedoheptulose 7-phosphate isomerase: gmhA_1 (PSm6_05620), gmhA_2 (PSm6_32660).
2) D-glycero-beta-D-manno-Heptose 7-phosphate => D-glycero-beta-D-manno-Heptose 1,7-bisphosphate. ATP + D-glycero-beta-D-manno-Heptose 7-phosphate <=> ADP + D-glycero-beta-D-manno-Heptose 1,7-bisphosphate (R05646, EC 2.7.1.167). Catalysed by D-beta-D-heptose 7-phosphate kinase / D-beta-D-heptose 1-phosphate adenosyltransferase: hldE (PSm6_15050).
3) D-glycero-beta-D-manno-Heptose 1,7-bisphosphate => D-glycero-beta-D-manno-Heptose 1-phosphate. D-glycero-beta-D-manno-Heptose 1,7-bisphosphate + H2O <=> D-glycero-beta-D-manno-Heptose 1-phosphate + Orthophosphate (R05647, EC 3.1.3.82). Catalysed by D-glycero-D-manno-heptose 1,7-bisphosphate phosphatase: gmhB (PSm6_20120).
4) D-glycero-beta-D-manno-Heptose 1-phosphate => ADP-D-glycero-beta-D-manno-heptose. ATP + D-glycero-beta-D-manno-Heptose 1-phosphate <=> Diphosphate + ADP-D-glycero-beta-D-manno-heptose (R05644, EC 2.7.7.70). Catalysed by D-beta-D-heptose 7-phosphate kinase / D-beta-D-heptose 1-phosphate adenosyltransferase: hldE.
5) ADP-D-glycero-beta-D-manno-heptose <=> ADP-L-glycero-beta-D-manno-heptose (R05176, EC 5.1.3.20). Catalysed by ADP-L-glycero-D-manno-heptose 6-epimerase: hldD (PSm6_37000).

## Reaction sequence 3
1) D-Ribulose 5-phosphate => D-Arabinose 5-phosphate. D-Arabinose 5-phosphate <=> D-Ribulose 5-phosphate (R01530, EC 5.3.1.13). Catalysed by arabinose-5-phosphate isomerase: kdsD (PSm6_32310).
2) D-Arabinose 5-phosphate => 3-Deoxy-D-manno-octulosonate 8-phosphate. 3-Deoxy-D-manno-octulosonate 8-phosphate + Orthophosphate <=> Phosphoenolpyruvate + D-Arabinose 5-phosphate + H2O (R03254, EC 2.5.1.55). Catalysed by 2-dehydro-3-deoxyphosphooctonate aldolase (KDO 8-P synthase): kdsA (PSm6_07280).
3) 3-Deoxy-D-manno-octulosonate 8-phosphate => 3-Deoxy-D-manno-octulosonate. 3-Deoxy-D-manno-octulosonate 8-phosphate + H2O <=> 3-Deoxy-D-manno-octulosonate + Orthophosphate (R03350, EC 3.1.3.45). Catalysed by 3-deoxy-D-manno-octulosonate 8-phosphate phosphatase (KDO 8-P phosphatase): PSm6_32300.
4) 3-Deoxy-D-manno-octulosonate => CMP-3-deoxy-D-manno-octulosonate. CTP + 3-Deoxy-D-manno-octulosonate <=> Diphosphate + CMP-3-deoxy-D-manno-octulosonate (R03351, EC 2.7.7.38). Catalysed by 3-deoxy-manno-octulosonate cytidylyltransferase (CMP-KDO synthetase): kdsB (PSm6_39220).

## Reaction sequence 4
1) D-Glucose 1-phosphate => dTDP-glucose. dTTP + D-Glucose 1-phosphate <=> Diphosphate + dTDP-glucose (R02328, EC 2.7.7.24). Catalysed by glucose-1-phosphate thymidylyltransferase: rfbA (PSm6_16870).
2) dTDP-glucose => dTDP-4-oxo-6-deoxy-D-glucose. dTDP-glucose <=> dTDP-4-oxo-6-deoxy-D-glucose + H2O (R06513, EC 4.2.1.46). Catalysed by dTDP-glucose 4,6-dehydratase: PSm6_16860.
3) dTDP-4-oxo-6-deoxy-D-glucose <=> dTDP-4-dehydro-beta-L-rhamnose (R06514, EC 5.1.3.13). Catalysed by dTDP-4-dehydrorhamnose 3,5-epimerase: rfbC-2 (PSm6_16880).
4) dTDP-4-dehydro-beta-L-rhamnose => dTDP-L-rhamnose. dTDP-L-rhamnose + NADP+ <=> dTDP-4-dehydro-beta-L-rhamnose + NADPH + H+ (R02777, EC 1.1.1.133). Catalysed by dTDP-4-dehydrorhamnose reductase: rmlD (PSm6_16890), PSm6_27680.

## Reaction sequence 5
1) 1,6-Anhydro-N-acetyl-beta-muramate => N-Acetylmuramic acid 6-phosphate. ATP + 1,6-Anhydro-N-acetyl-beta-muramate + H2O <=> ADP + N-Acetylmuramic acid 6-phosphate (R12755, EC 2.7.1.170). Catalysed by anhydro-N-acetylmuramic acid kinase: anmK (PSm6_26920).
2) N-Acetylmuramic acid 6-phosphate => N-Acetylmuramate. N-Acetylmuramic acid 6-phosphate + H2O <=> N-Acetylmuramate + Orthophosphate (R11785, EC 3.1.3.105). Catalysed by N-acetyl-D-muramate 6-phosphate phosphatase: PSm6_37280.
3) N-Acetylmuramate => N-Acetylmuramic acid alpha-1-phosphate. N-Acetylmuramate + ATP <=> N-Acetylmuramic acid alpha-1-phosphate + ADP (R11024, EC 2.7.1.221). Catalysed by N-acetylmuramate 1-kinase: PSm6_26610.
4) N-Acetylmuramic acid alpha-1-phosphate => UDP-N-acetylmuramate. N-Acetylmuramic acid alpha-1-phosphate + UTP <=> UDP-N-acetylmuramate + Diphosphate (R11025, EC 2.7.7.99). Catalysed by N-acetyl-alpha-D-muramate 1-phosphate uridylyltransferase: PSm6_26620.

## Reaction sequence 6
1) alpha-D-Glucose => alpha-D-Glucose 6-phosphate. ATP + alpha-D-Glucose <=> ADP + alpha-D-Glucose 6-phosphate (R01786, EC 2.7.1.2). Catalysed by glucokinase: glk (PSm6_47910).
2) alpha-D-Glucose 6-phosphate => D-Glucose 1-phosphate. D-Glucose 1-phosphate <=> alpha-D-Glucose 6-phosphate (R00959, EC 5.4.2.2). Catalysed by phosphomannomutase / phosphoglucomutase: PSm6_21820.
3) D-Glucose 1-phosphate => UDP-glucose. UTP + D-Glucose 1-phosphate <=> Diphosphate + UDP-glucose (R00289, EC 2.7.7.9). Catalysed by UTP--glucose-1-phosphate uridylyltransferase: galU_1 (PSm6_47820), galU_2 (PSm6_56920).

## Reaction sequence 7
1) UDP-N,N'-diacetylbacillosamine => 2,4-Diacetamido-2,4,6-trideoxy-D-mannopyranose. UDP-N,N'-diacetylbacillosamine + H2O <=> UDP + 2,4-Diacetamido-2,4,6-trideoxy-D-mannopyranose (R10187, EC 3.2.1.184). Catalysed by GDP/UDP-N,N'-diacetylbacillosamine 2-epimerase (hydrolysing): PSm6_37520.
2) 2,4-Diacetamido-2,4,6-trideoxy-D-mannopyranose => N,N'-Diacetyllegionaminate. 2,4-Diacetamido-2,4,6-trideoxy-D-mannopyranose + Phosphoenolpyruvate + H2O <=> N,N'-Diacetyllegionaminate + Orthophosphate (R10304, EC 2.5.1.101). Catalysed by N,N'-diacetyllegionaminate synthase: neuB (PSm6_37510).
3) N,N'-Diacetyllegionaminate => CMP-N,N'-diacetyllegionaminate. CTP + N,N'-Diacetyllegionaminate <=> CMP-N,N'-diacetyllegionaminate + Diphosphate (R10182, EC 2.7.7.82). Catalysed by CMP-N,N'-diacetyllegionaminic acid synthase: ptmB (PSm6_37490).

## Reaction sequence 8
1) D-Fructose 6-phosphate <=> D-Mannose 6-phosphate. D-Mannose 6-phosphate <=> D-Fructose 6-phosphate (R00772, EC 5.3.1.8). Catalysed by mannose-1-phosphate guanylyltransferase / mannose-6-phosphate isomerase: algA (PSm6_10030).
2) D-Mannose 6-phosphate <=> D-Mannose 1-phosphate (R01818, EC 5.4.2.8). Catalysed by phosphomannomutase / phosphoglucomutase: PSm6_21820.
3) D-Mannose 1-phosphate => GDP-mannose. GTP + D-Mannose 1-phosphate <=> Diphosphate + GDP-mannose (R00885, EC 2.7.7.13). Catalysed by mannose-1-phosphate guanylyltransferase / mannose-6-phosphate isomerase: algA.

## Reaction sequence 9 (genes listed for only part of it)
1) Sedoheptulose 7-phosphate <=> D-glycero-alpha-D-manno-Heptose 7-phosphate (R09769, EC 5.3.1.28). Catalysed by D-sedoheptulose 7-phosphate isomerase: gmhA_1, gmhA_2.
2) D-glycero-alpha-D-manno-Heptose 7-phosphate => D-glycero-alpha-D-manno-Heptose 1,7-bisphosphate. Reaction R09770. No gene is listed for this step.
3) D-glycero-alpha-D-manno-Heptose 1,7-bisphosphate => D-glycero-alpha-D-manno-Heptose 1-phosphate. D-glycero-alpha-D-manno-Heptose 1,7-bisphosphate + H2O <=> D-glycero-alpha-D-manno-Heptose 1-phosphate + Orthophosphate (R09771, EC 3.1.3.83). Catalysed by D-glycero-D-manno-heptose 1,7-bisphosphate phosphatase: gmhB.
4) D-glycero-alpha-D-manno-Heptose 1-phosphate => GDP-D-glycero-alpha-D-manno-heptose. Reaction R09772. No gene is listed for this step.

## Further reactions
UDP-N-acetyl-alpha-D-glucosamine => UDP-2-acetamido-2,6-dideoxy-beta-L-arabino-hexos-4-ulose. UDP-N-acetyl-alpha-D-glucosamine <=> UDP-2-acetamido-2,6-dideoxy-beta-L-arabino-hexos-4-ulose + H2O (R09697, EC 4.2.1.115). Catalysed by UDP-N-acetylglucosamine 4,6-dehydratase: pseB (PSm6_42010).
UDP-N-acetyl-alpha-D-glucosamine => UDP-2-acetamido-4-dehydro-2,6-dideoxyglucose. UDP-N-acetyl-alpha-D-glucosamine <=> UDP-2-acetamido-4-dehydro-2,6-dideoxyglucose + H2O (R10266, EC 4.2.1.135). Catalysed by UDP-N-acetylglucosamine 4,6-dehydratase: PSm6_37540.
Pseudaminic acid => CMP-pseudaminic acid. Pseudaminic acid + CTP <=> CMP-pseudaminic acid + Diphosphate (R09843, EC 2.7.7.81). Catalysed by pseudaminic acid cytidylyltransferase: rkpN (PSm6_42040).
CDP-4-dehydro-6-deoxy-D-glucose => CDP-4-dehydro-3,6-dideoxy-D-glucose. CDP-4-dehydro-3,6-dideoxy-D-glucose + NAD+ + H2O <=> CDP-4-dehydro-6-deoxy-D-glucose + NADH + H+ (R03391, EC 1.17.1.1). Catalysed by CDP-4-dehydro-6-deoxyglucose reductase, E3: PSm6_22700.
CDP-4-dehydro-6-deoxy-D-glucose => CDP-4-dehydro-3,6-dideoxy-D-glucose. CDP-4-dehydro-3,6-dideoxy-D-glucose + NADP+ + H2O <=> CDP-4-dehydro-6-deoxy-D-glucose + NADPH + H+ (R03392, EC 1.17.1.1). Catalysed by CDP-4-dehydro-6-deoxyglucose reductase, E3: PSm6_22700.
UDP-glucose => UDP-glucuronate. UDP-glucose + H2O + 2 NAD+ <=> UDP-glucuronate + 2 NADH + 2 H+ (R00286, EC 1.1.1.22). Catalysed by UDPglucose 6-dehydrogenase: udg (PSm6_47810).
UDP-glucose <=> UDP-alpha-D-galactose (R00291, EC 5.1.3.2). Catalysed by UDP-glucose 4-epimerase: galE (PSm6_21350), PSm6_27690.
GDP-mannose => GDP-D-mannuronate. GDP-mannose + H2O + 2 NAD+ <=> GDP-D-mannuronate + 2 NADH + 2 H+ (R00880, EC 1.1.1.132). Catalysed by GDP-mannose 6-dehydrogenase: algD (PSm6_09920).
alpha-D-Glucose 6-phosphate <=> D-Fructose 6-phosphate (R13199, EC 5.3.1.9). Catalysed by glucose-6-phosphate isomerase: pgi (PSm6_12460).
N-Acetyl-D-glucosamine => N-Acetyl-alpha-D-glucosamine 1-phosphate. N-Acetyl-D-glucosamine + ATP <=> N-Acetyl-alpha-D-glucosamine 1-phosphate + ADP (R08968, EC 2.7.1.162, 2.7.1.-). Catalysed by N-acetylmuramate 1-kinase: PSm6_26610.

The pathway described above: Biosynthesis of nucleotide sugars - Pseudomonas solani Sm006
KEGG pathway psoa01250
Class: Pathway map

## Modules complete in this genome
CMP-KDO biosynthesis, ribulose-5P => CMP-KDO (M00063)
ADP-LDmanHep biosynthesis, sedoheptulose-7P => ADP-LDmanHep (M00064)
UDP-Glc biosynthesis, Glc => UDP-Glc (M00549)
dTDP-L-Rha biosynthesis, Glc-1P => dTDP-L-Rha (M00793)
UDP-GlcNAc biosynthesis, prokaryotes, Fru-6P => UDP-GlcNAc (M00909)
UDP-MurNAc biosynthesis, Fru-6P => UDP-MurNAc (M00995)
CMP-Leg5Ac7Ac biosynthesis, UDP-BacNAc4NAc => CMP-Leg5Ac7Ac (M01011)
UDP-MurNAc biosynthesis, anhMurNAc => UDP-MurNAc (M00996)
GDP-Man biosynthesis, Fru-6P => GDP-Man (M01000)
